SRR9274778.asm1 (Gibbons-Lab/2021_microbiome_course_data): Metabolite Repair
Organism: an organism or community that the file does not name
8 reactions and 2 genes.
The model file names no subsystems; reactions are grouped by the subsystem or pathway that their identifiers have in BiGG, VMH, KEGG or MetaCyc, so a group may be only a fragment of its pathway.

1. NADH hydratase
   H2O + NADH => (R)-NADHX  (cytosol)
   Genes: k141_217_50 (can also be spontaneous)

2. NADHX epimerase
   Adenosine 5'-(3-{5-[(2S)-5-carbamoyl-2-hydroxy-3,4-dihydropyridin-1-yl]-5-deoxy-?-D-ribofuranosyl} dihydrogen diphosphate) <=> (R)-NADHX  (cytosol)
   Genes: k141_108_64

3. NADH hydratase
   H2O + NADH => Adenosine 5'-(3-{5-[(2S)-5-carbamoyl-2-hydroxy-3,4-dihydropyridin-1-yl]-5-deoxy-?-D-ribofuranosyl} dihydrogen diphosphate)  (cytosol)
   Genes: k141_217_50 (can also be spontaneous)

4. NADHX dehydratase
   ADP + Adenosine 5'-(3-{5-[(2S)-5-carbamoyl-2-hydroxy-3,4-dihydropyridin-1-yl]-5-deoxy-?-D-ribofuranosyl} dihydrogen diphosphate) => AMP + H+ + NADH + Phosphate  (cytosol)
   Genes: k141_108_64

5. NADPH hydratase
   H2O + NADPH => (R)-NADPHX  (cytosol)
   Genes: k141_217_50 (can also be spontaneous)

6. NADPHX epimerase
   (R)-NADPHX <=> (S)-NADPHX  (cytosol)
   Genes: k141_108_64

7. NADPHX dehydratase
   ADP + (S)-NADPHX => AMP + H+ + NADPH + Phosphate  (cytosol)
   Genes: k141_108_64

8. NADPH hydratase
   H2O + NADPH => (S)-NADPHX  (cytosol)
   Genes: k141_217_50 (can also be spontaneous)